Biosynthesis of nucleotide sugars - Mycobacterium paraterrae
KEGG pathway mpaa01250
Organism: Mycobacterium paraterrae (Prokaryotes > Bacteria > Actinomycetota > Mycobacterium)
Genes are placed on KEGG's reference pathway by orthology. The organism may not use every step.
Class: Pathway map

UDP-MurNAc biosynthesis, Fru-6P => UDP-MurNAc (module M00995, complete in this genome):
1) D-Fructose 6-phosphate => D-Glucosamine 6-phosphate. L-Glutamine + D-Fructose 6-phosphate <=> L-Glutamate + D-Glucosamine 6-phosphate (R00768, EC 2.6.1.16). Catalysed by glutamine---fructose-6-phosphate transaminase (isomerizing): glmS (MKK62_19510).
2) D-Glucosamine 6-phosphate => alpha-D-Glucosamine 1-phosphate. alpha-D-Glucosamine 1-phosphate <=> D-Glucosamine 6-phosphate (R02060, EC 5.4.2.10). Catalysed by phosphoglucosamine mutase: glmM (MKK62_19535).
3) alpha-D-Glucosamine 1-phosphate => N-Acetyl-alpha-D-glucosamine 1-phosphate. Acetyl-CoA + alpha-D-Glucosamine 1-phosphate <=> CoA + N-Acetyl-alpha-D-glucosamine 1-phosphate (R05332, EC 2.3.1.157). Catalysed by bifunctional UDP-N-acetylglucosamine pyrophosphorylase / glucosamine-1-phosphate N-acetyltransferase: glmU (MKK62_05105).
4) N-Acetyl-alpha-D-glucosamine 1-phosphate => UDP-N-acetyl-alpha-D-glucosamine. UTP + N-Acetyl-alpha-D-glucosamine 1-phosphate <=> Diphosphate + UDP-N-acetyl-alpha-D-glucosamine (R00416, EC 2.7.7.23). Catalysed by bifunctional UDP-N-acetylglucosamine pyrophosphorylase / glucosamine-1-phosphate N-acetyltransferase: glmU.
5) UDP-N-acetyl-alpha-D-glucosamine => UDP-N-acetyl-3-(1-carboxyvinyl)-D-glucosamine. Phosphoenolpyruvate + UDP-N-acetyl-alpha-D-glucosamine <=> UDP-N-acetyl-3-(1-carboxyvinyl)-D-glucosamine + Orthophosphate (R00660, EC 2.5.1.7). Catalysed by UDP-N-acetylglucosamine 1-carboxyvinyltransferase: murA (MKK62_07325).
6) UDP-N-acetyl-3-(1-carboxyvinyl)-D-glucosamine => UDP-N-acetylmuramate. UDP-N-acetylmuramate + NAD+ <=> UDP-N-acetyl-3-(1-carboxyvinyl)-D-glucosamine + NADH + H+ (R03191, EC 1.3.1.98). Catalysed by UDP-N-acetylmuramate dehydrogenase: MKK62_21355. Alternatively: UDP-N-acetylmuramate + NADP+ <=> UDP-N-acetyl-3-(1-carboxyvinyl)-D-glucosamine + NADPH + H+ (R03192, EC 1.3.1.98). Catalysed by UDP-N-acetylmuramate dehydrogenase: MKK62_21355.

UDP-Glc biosynthesis, Glc => UDP-Glc (module M00549, complete in this genome):
1) alpha-D-Glucose => alpha-D-Glucose 6-phosphate. ATP + alpha-D-Glucose <=> ADP + alpha-D-Glucose 6-phosphate (R01786, EC 2.7.1.2). Catalysed by glucokinase: MKK62_20300. Alternatively: Polyphosphate + alpha-D-Glucose <=> Polyphosphate + alpha-D-Glucose 6-phosphate (R02189, EC 2.7.1.63). Catalysed by polyphosphate glucokinase: MKK62_15150.
2) alpha-D-Glucose 6-phosphate => D-Glucose 1-phosphate. D-Glucose 1-phosphate <=> alpha-D-Glucose 6-phosphate (R00959, EC 5.4.2.2). Catalysed by phosphoglucomutase: pgm (MKK62_17170).
3) D-Glucose 1-phosphate => UDP-glucose. UTP + D-Glucose 1-phosphate <=> Diphosphate + UDP-glucose (R00289, EC 2.7.7.9). Catalysed by UTP--glucose-1-phosphate uridylyltransferase: MKK62_04785.

dTDP-L-Rha biosynthesis, Glc-1P => dTDP-L-Rha (module M00793, complete in this genome):
1) D-Glucose 1-phosphate => dTDP-glucose. dTTP + D-Glucose 1-phosphate <=> Diphosphate + dTDP-glucose (R02328, EC 2.7.7.24). Catalysed by glucose-1-phosphate thymidylyltransferase: rfbA (MKK62_22485).
2) dTDP-glucose => dTDP-4-oxo-6-deoxy-D-glucose. dTDP-glucose <=> dTDP-4-oxo-6-deoxy-D-glucose + H2O (R06513, EC 4.2.1.46). Catalysed by dTDP-glucose 4,6-dehydratase: MKK62_16035, rfbB (MKK62_19685).
3) dTDP-4-oxo-6-deoxy-D-glucose <=> dTDP-4-dehydro-beta-L-rhamnose (R06514, EC 5.1.3.13). Catalysed by dTDP-4-dehydrorhamnose 3,5-epimerase: MKK62_05135, rfbC (MKK62_19690).
4) dTDP-4-dehydro-beta-L-rhamnose => dTDP-L-rhamnose. dTDP-L-rhamnose + NADP+ <=> dTDP-4-dehydro-beta-L-rhamnose + NADPH + H+ (R02777, EC 1.1.1.133). Catalysed by dTDP-4-dehydrorhamnose reductase: rfbD (MKK62_18645).

GDP-Man biosynthesis, Fru-6P => GDP-Man (module M01000, complete in this genome):
1) D-Fructose 6-phosphate <=> D-Mannose 6-phosphate. D-Mannose 6-phosphate <=> D-Fructose 6-phosphate (R00772, EC 5.3.1.8). Catalysed by mannose-6-phosphate isomerase: manA (MKK62_18590).
2) D-Mannose 6-phosphate <=> D-Mannose 1-phosphate (R01818, EC 5.4.2.8). Catalysed by phosphomannomutase: MKK62_18600, MKK62_18940.
3) D-Mannose 1-phosphate => GDP-mannose. GTP + D-Mannose 1-phosphate <=> Diphosphate + GDP-mannose (R00885, EC 2.7.7.13). Catalysed by mannose-1-phosphate guanylyltransferase: MKK62_18635.

UDP-Gal biosynthesis, Gal => UDP-Gal (module M00554, complete in this genome):
1) alpha-D-Galactose => alpha-D-Galactose 1-phosphate. ATP + alpha-D-Galactose <=> ADP + alpha-D-Galactose 1-phosphate (R01092, EC 2.7.1.6). Catalysed by galactokinase: MKK62_20745.
2) alpha-D-Galactose 1-phosphate => UDP-alpha-D-galactose. UDP-glucose + alpha-D-Galactose 1-phosphate <=> D-Glucose 1-phosphate + UDP-alpha-D-galactose (R00955, EC 2.7.7.12). Catalysed by UDPglucose--hexose-1-phosphate uridylyltransferase: galT (MKK62_20750).

UDP-Galf biosynthesis, UDP-Glc => UDP-Galf (module M01004, complete in this genome):
1) UDP-glucose <=> UDP-alpha-D-galactose (R00291, EC 5.1.3.2). Catalysed by UDP-glucose 4-epimerase: MKK62_02060, MKK62_21265.
2) UDP-alpha-D-galactose <=> UDP-alpha-D-galactofuranose (R00505, EC 5.4.99.9). Catalysed by UDP-galactopyranose mutase: glf (MKK62_00420).

ADP-LDmanHep biosynthesis, sedoheptulose-7P => ADP-LDmanHep (module M00064, partly present):
1) Sedoheptulose 7-phosphate <=> D-glycero-beta-D-manno-Heptose 7-phosphate (R05645, EC 5.3.1.28). Catalysed by D-sedoheptulose 7-phosphate isomerase: MKK62_16015.
2) D-glycero-beta-D-manno-Heptose 7-phosphate => D-glycero-beta-D-manno-Heptose 1,7-bisphosphate. ATP + D-glycero-beta-D-manno-Heptose 7-phosphate <=> ADP + D-glycero-beta-D-manno-Heptose 1,7-bisphosphate (R05646, EC 2.7.1.167). Catalysed by D-beta-D-heptose 7-phosphate kinase / D-beta-D-heptose 1-phosphate adenosyltransferase: MKK62_16010.
3) D-glycero-beta-D-manno-Heptose 1,7-bisphosphate => D-glycero-beta-D-manno-Heptose 1-phosphate. Reaction R05647. No gene is listed for this step.
4) D-glycero-beta-D-manno-Heptose 1-phosphate => ADP-D-glycero-beta-D-manno-heptose. ATP + D-glycero-beta-D-manno-Heptose 1-phosphate <=> Diphosphate + ADP-D-glycero-beta-D-manno-heptose (R05644, EC 2.7.7.70). Catalysed by D-beta-D-heptose 7-phosphate kinase / D-beta-D-heptose 1-phosphate adenosyltransferase: MKK62_16010.
5) ADP-D-glycero-beta-D-manno-heptose => ADP-L-glycero-beta-D-manno-heptose. Reaction R05176. No gene is listed for this step.

Further reactions:
* Sedoheptulose 7-phosphate <=> D-glycero-alpha-D-manno-Heptose 7-phosphate (R09769, EC 5.3.1.28). Catalysed by D-sedoheptulose 7-phosphate isomerase: MKK62_16015.
* UDP-glucose => UDP-glucuronate. UDP-glucose + H2O + 2 NAD+ <=> UDP-glucuronate + 2 NADH + 2 H+ (R00286, EC 1.1.1.22). Catalysed by UDPglucose 6-dehydrogenase: MKK62_15995, MKK62_22500.
* GDP-4-dehydro-6-deoxy-D-mannose => GDP-L-fucose. GDP-L-fucose + NADP+ <=> GDP-4-dehydro-6-deoxy-D-mannose + NADPH + H+ (R05692, EC 1.1.1.271). Catalysed by GDP-L-fucose synthase: MKK62_05215.
* D-Glucose 1-phosphate => ADP-glucose. ATP + D-Glucose 1-phosphate <=> Diphosphate + ADP-glucose (R00948, EC 2.7.7.27). Catalysed by glucose-1-phosphate adenylyltransferase: glgC (MKK62_06380).
* dTDP-6-deoxy-beta-L-talose <=> dTDP-L-rhamnose (R10279, EC 5.1.3.25). Catalysed by dTDP-L-rhamnose 4-epimerase: MKK62_08460.
* alpha-D-Glucose 6-phosphate <=> D-Fructose 6-phosphate (R13199, EC 5.3.1.9). Catalysed by glucose-6-phosphate isomerase: pgi (MKK62_04575).
* UDP-L-arabinose <=> UDP-L-arabinofuranose (R09009, EC 5.4.99.9). Catalysed by UDP-galactopyranose mutase: glf.
* D-Fructose => D-Fructose 6-phosphate. ATP + D-Fructose <=> ADP + D-Fructose 6-phosphate (R00760, EC 2.7.1.4). Catalysed by fructokinase: MKK62_04450.

Modules complete in this genome:
* UDP-Glc biosynthesis, Glc => UDP-Glc (M00549)
* UDP-Gal biosynthesis, Gal => UDP-Gal (M00554)
* dTDP-L-Rha biosynthesis, Glc-1P => dTDP-L-Rha (M00793)
* UDP-GlcNAc biosynthesis, prokaryotes, Fru-6P => UDP-GlcNAc (M00909)
* UDP-MurNAc biosynthesis, Fru-6P => UDP-MurNAc (M00995)
* UDP-Galf biosynthesis, UDP-Glc => UDP-Galf (M01004)
* GDP-Man biosynthesis, Fru-6P => GDP-Man (M01000)
